AGORA 1.03 Lactobacillus coleohominis 101-4-CHN: Pentose phosphate pathway
Organism: Lactobacillus coleohominis 101-4-CHN
18 reactions and 21 genes.

1. Deoxyribokinase, EC 2.7.1.15
   ATP + 2-deoxy-D-ribose -> 2-deoxy-D-ribose 5-phosphate(2-) + ADP + H+  (cytosol)
   Genes: g.2455.peg.1418 or g.2455.peg.1520

2. 2-Deoxy-D-ribose-5-phosphate acetaldehyde-lyase
   2-deoxy-D-ribose 5-phosphate(2-) <-> acetaldehyde + Glyceraldehyde 3-phosphate  (cytosol)
   Genes: g.2455.peg.899 or g.2455.peg.1045

3. Transaldolase, EC 2.2.1.2
   Glyceraldehyde 3-phosphate + Sedoheptulose 7-phosphate <-> D-Erythrose 4-phosphate + D-Fructose 6-phosphate  (cytosol)
   Genes: 575594.3.peg.583

4. Transketolase, EC 2.2.1.1
   D-Erythrose 4-phosphate + D-xylulose 5-phosphate(2-) <-> D-Fructose 6-phosphate + Glyceraldehyde 3-phosphate  (cytosol)
   Genes: 575594.3.peg.364 or 575594.3.peg.654

5. Transketolase, EC 2.2.1.1
   alpha-D-Ribose 5-phosphate + D-xylulose 5-phosphate(2-) <-> Glyceraldehyde 3-phosphate + Sedoheptulose 7-phosphate  (cytosol)
   Genes: 575594.3.peg.364 or 575594.3.peg.654

6. ATPSedoheptulose 7-phosphate 1-phosphotransferase, EC 2.7.1, 2.7.1.11
   ATP + Sedoheptulose 7-phosphate -> ADP + H+ + Sedoheptulose 1,7-bisphosphate  (cytosol)
   Genes: g.2455.peg.1213 or g.2455.peg.1062 or g.2455.peg.1521

7. beta-D-Glucose-6-phosphateNADP+ 1-oxoreductase, EC 1.1.1.363, 1.1.1.49
   beta-D-glucose 6-phosphate + NADP+ <-> 6-phospho-D-glucono-1,5-lactone + H+ + NADPH  (cytosol)
   Genes: 575594.3.peg.635

8. Glucose 6-Phosphate Dehydrogenase, EC 1.1.1.363, 1.1.1.49
   D-Glucose 6-phosphate + NADP+ <-> 6-phospho-D-glucono-1,5-lactone + H+ + NADPH  (cytosol)
   Genes: 575594.3.peg.635

9. 6-Phosphogluconolactonase, EC 3.1.1.31
   6-phospho-D-glucono-1,5-lactone + H2O -> 6-Phospho-D-gluconate + H+  (cytosol)
   Genes: 575594.3.peg.7

10. Phosphogluconate Dehydrogenase, EC 1.1.1.351, 1.1.1.44
   6-Phospho-D-gluconate + NADP+ -> CO2 + NADPH + D-ribulose 5-phosphate(2-)  (cytosol)
   Genes: 575594.3.peg.675

11. Ribulose 5-Phosphate 3-Epimerase, EC 5.1.3.1
   D-ribulose 5-phosphate(2-) <-> D-xylulose 5-phosphate(2-)  (cytosol)
   Genes: g.2455.peg.1285

12. D-Xylulose 5-phosphate D-glyceraldehyde-3-phosphate-lyase
   phosphate + D-xylulose 5-phosphate(2-) -> Acetyl phosphate + Glyceraldehyde 3-phosphate + H2O  (cytosol)
   Genes: g.2455.peg.1472

13. Ribose-5-Phosphate Isomerase, EC 5.3.1.6
   alpha-D-Ribose 5-phosphate <-> D-ribulose 5-phosphate(2-)  (cytosol)
   Genes: 575594.3.peg.1239

14. phosphogluconate dehydrogenase, NAD-dependent
   6-Phospho-D-gluconate + NAD+ -> CO2 + NADH + D-ribulose 5-phosphate(2-)  (cytosol)
   Genes: g.2455.peg.1495

15. gluconokinase, EC 2.7.1.12
   ATP + D-gluconate -> 6-Phospho-D-gluconate + ADP + H+  (cytosol)
   Genes: g.2455.peg.1584 or g.2455.peg.1584

16. Phosphopentomutase, EC 5.4.2, 5.4.2.2, 5.4.2.7
   alpha-D-Ribose 1-phosphate <-> alpha-D-Ribose 5-phosphate  (cytosol)
   Genes: g.2455.peg.1350

17. Phosphoribosylpyrophosphate Synthetase, EC 2.7.6.1
   ATP + alpha-D-Ribose 5-phosphate <-> AMP + H+ + 5-Phospho-alpha-D-ribose 1-diphosphate  (cytosol)
   Genes: g.2455.peg.768 or g.2455.peg.1394

18. Ribokinase, EC 2.7.1.15
   ATP + D-ribose -> ADP + H+ + alpha-D-Ribose 5-phosphate  (cytosol)
   Genes: g.2455.peg.1520 or g.2455.peg.1418

Genes: g.2455.peg.1418, g.2455.peg.1520, g.2455.peg.899, g.2455.peg.1045, 575594.3.peg.635, 575594.3.peg.675, g.2455.peg.1495, g.2455.peg.1584, g.2455.peg.1213, g.2455.peg.1062, g.2455.peg.1521, 575594.3.peg.7, g.2455.peg.1350, g.2455.peg.768, g.2455.peg.1394, g.2455.peg.1285, 575594.3.peg.1239, 575594.3.peg.583, 575594.3.peg.364, 575594.3.peg.654, g.2455.peg.1472